One subsystem of Kavšček2015 - Genome-scale metabolic model of Yarrowia lipolytica (iMK735) (27410/group-assingment-team-10), a genome-scale metabolic model of Yarrowia lipolytica CLIB122: 55 reactions and 37 genes.

1. aldehyde dehydrogenase phenylacetaldehyde NAD, EC 1.2.1.39
   H2O + NAD+ + Phenylacetaldehyde => 2 H + Nicotinamide adenine dinucleotide reduced + Phenylacetic acid  (cytosol)
   Genes: YALI0D07942g or YALI0F04444g

2. aldehyde dehydrogenase indole 3 acetaldehyde NAD mitochondrial, EC 1.2.1.3
   H2O + Indole 3 acetaldehyde + NAD+ => 2 H + Indole 3 acetate + Nicotinamide adenine dinucleotide reduced  (mitochondria)
   Genes: YALI0C03025g

3. aldehyde dehydrogenase indole 3 acetaldehyde NADP mitochondrial, EC 1.2.1.3
   H2O + Indole 3 acetaldehyde + NADP+ => 2 H + Indole 3 acetate + Nicotinamide adenine dinucleotide phosphate reduced  (mitochondria)
   Genes: YALI0B01298g and YALI0C03025g and YALI0E00264g and YALI0F23793g

4. aldehyde dehydrogenase acetylaldehyde NAD mitochondrial, EC 1.2.1.3
   Acetaldehyde + H2O + NAD+ => Acetate + 2 H + Nicotinamide adenine dinucleotide reduced  (mitochondria)
   Genes: YALI0C03025g

5. aldehyde dehydrogenase acetaldehyde NADP, EC 1.2.1.3
   Acetaldehyde + H2O + NAD+ => Acetate + 2 H + Nicotinamide adenine dinucleotide reduced  (cytosol)
   Genes: YALI0C03025g

6. aldehyde dehydrogenase acetylaldehyde NADP mitochondrial, EC 1.2.1.3
   Acetaldehyde + H2O + NADP+ => Acetate + 2 H + Nicotinamide adenine dinucleotide phosphate reduced  (mitochondria)
   Genes: YALI0C03025g

7. amidase, EC 3.5.1.4
   H2O + 2 Phenylacetamide => Ammonium + Phenylacetic acid  (cytosol)
   Genes: YALI0E11847g

8. amidase, EC 3.5.1.4
   H2O + Indole 3 acetamide => Indole 3 acetate + Ammonium  (cytosol)
   Genes: YALI0E11847g

9. catalase, EC 1.11.1.6
   2 Hydrogen peroxide => 2 H2O + O2  (cytosol)
   Genes: YALI0E34265g and YALI0E34749g and YALI0F30987g

10. catalase A peroxisomal, EC 1.11.1.6
   2 Hydrogen peroxide => 2 H2O + O2  (peroxisome)
   Genes: YALI0F30987g

11. 3 deoxy D arabino heptulosonate 7 phosphate synthetase, EC 4.1.2.15
   D Erythrose 4 phosphate + H2O + Phosphoenolpyruvate => 2 Dehydro 3 deoxy D arabino heptonate 7 phosphate + Phosphate  (cytosol)
   Genes: YALI0C06952g or YALI0B20020g

12. 3 dehydroquinate synthase, EC 4.2.3.4
   2 Dehydro 3 deoxy D arabino heptonate 7 phosphate => 3 Dehydroquinate + Phosphate  (cytosol)
   Genes: YALI0F12639g

13. 3 dehydroquinate dehydratase irreversible, EC 4.2.1.10
   3 Dehydroquinate => 3 Dehydroshikimate + H2O  (cytosol)
   Genes: YALI0F12639g

14. shikimate dehydrogenase, EC 1.1.1.25
   3 Dehydroshikimate + H + Nicotinamide adenine dinucleotide phosphate reduced => NADP+ + Shikimate  (cytosol)
   Genes: YALI0F12639g

15. shikimate kinase, EC 2.7.1.71
   ATP + Shikimate => ADP + H + Shikimate 5 phosphate  (cytosol)
   Genes: YALI0F12639g

16. 3 phosphoshikimate 1 carboxyvinyltransferase irreversible, EC 2.5.1.19
   Phosphoenolpyruvate + Shikimate 5 phosphate => 5 O 1 Carboxyvinyl 3 phosphoshikimate + Phosphate  (cytosol)
   Genes: YALI0F12639g

17. chorismate synthase, EC 4.2.3.5
   5 O 1 Carboxyvinyl 3 phosphoshikimate => chorismate + Phosphate  (cytosol)
   Genes: YALI0D17930g

18. chorismate mutase, EC 5.4.99.5
   chorismate => Prephenate  (cytosol)
   Genes: YALI0E17479g

19. prephenate dehydrogenase, EC 1.3.1.12
   NAD+ + Prephenate => 3 4 Hydroxyphenyl pyruvate + CO2 + Nicotinamide adenine dinucleotide reduced  (cytosol)

20. 4 Hydroxyphenylpyruvateoxygen oxidoreductase, EC 1.13.11.27
   3 4 Hydroxyphenyl pyruvate + O2 => CO2 + Homogentisate  (cytosol)

21. Homogentisateoxygen 1 2 oxidoreductase decyclizing, EC 1.13.11.5
   Homogentisate + O2 => 4 Maleylacetoacetate + H  (cytosol)

22. maleylacetoacetate isomerase, EC 5.2.1.2
   4 Maleylacetoacetate => 4 Fumarylacetoacetate  (cytosol)

23. fumarylacetoacetase, EC 3.7.1.2
   4 Fumarylacetoacetate + H2O => Acetoacetate + Fumarate + H  (cytosol)

24. tyrosine transaminase, EC 2.6.1.5
   2 Oxoglutarate + L Tyrosine <=> 3 4 Hydroxyphenyl pyruvate + L Glutamate  (cytosol)
   Genes: YALI0E20977g

25. tyrosine transaminase irreversible, EC 2.6.1.5
   3 4 Hydroxyphenyl pyruvate + L Glutamate => 2 Oxoglutarate + L Tyrosine  (cytosol)
   Genes: YALI0E20977g or YALI0C05258g

26. phenylalanine transaminase, EC 2.6.1.58
   2 Oxoglutarate + L Phenylalanine <=> L Glutamate + Phenylpyruvate  (cytosol)
   Genes: YALI0C05258g

27. tyrosyl tRNA synthetase, EC 6.1.1.1
   ATP + tRNA Tyr R + L Tyrosine => AMP + Diphosphate + L Tyrosyl tRNA Tyr  (cytosol)
   Genes: YALI0C15224g

28. prephenate dehydrogenase NADP, EC 1.3.1.13
   NADP+ + Prephenate => 3 4 Hydroxyphenyl pyruvate + CO2 + Nicotinamide adenine dinucleotide phosphate reduced  (cytosol)
   Genes: YALI0F17644g

29. prephenate dehydratase, EC 4.2.1.51
   H + Prephenate => CO2 + H2O + Phenylpyruvate  (cytosol)
   Genes: YALI0B17336g

30. 2 deoxy D arabino heptulosonate 7 phosphate synthetase mitochondrial, EC 4.1.2.15
   D Erythrose 4 phosphate + H2O + Phosphoenolpyruvate => 2 Dehydro 3 deoxy D arabino heptonate 7 phosphate + Phosphate  (mitochondria)
   Genes: YALI0B20020g

31. diamine transaminase, EC 2.6.1.29
   Acetyl CoA + Spermine => N1 Acetylspermine + CoA + H  (cytosol)

32. poylamine oxidase, EC 1.5.3.11
   N1 Acetylspermine + H2O + O2 => N1 Acetylspermidine + 3 Aminopropanal + Hydrogen peroxide  (cytosol)

33. polyamine oxidase, EC 1.5.3.11
   N1 Acetylspermidine + H2O + O2 => 3 Aminopropanal + N Acetylputrescine + Hydrogen peroxide  (cytosol)

34. Indole 3 pyruvate decarboxylase, EC 4.1.1.74
   H + Indolepyruvate <=> CO2 + Indole 3 acetaldehyde  (cytosol)
   Genes: YALI0D06930g

35. aldehyde dehydrogenase indole 3 acetaldehyde NADP, EC 1.2.1.3
   H2O + Indole 3 acetaldehyde + NADP+ => 2 H + Indole 3 acetate + Nicotinamide adenine dinucleotide phosphate reduced  (cytosol)
   Genes: YALI0C03025g

36. Phenylalanyl tRNA synthetase, EC 6.1.1.20
   ATP + L Phenylalanine + tRNA Phe R => AMP + L Phenylalanyl tRNA Phe + Diphosphate  (cytosol)
   Genes: YALI0C18535g and YALI0D16643g and YALI0E22979g

37. phenylalanyl tRNA synthetase mitochondrial, EC 6.1.1.20
   ATP + L Phenylalanine + tRNA Phe R => AMP + L Phenylalanyl tRNA Phe + Diphosphate  (mitochondria)
   Genes: YALI0C18535g and YALI0D16643g and YALI0E22979g

38. Spermidine acetyltransferase, EC 2.3.1.57
   Acetyl CoA + Spermidine => N1 Acetylspermidine + CoA + H  (cytosol)

39. Tryptophanyl tRNA synthetase mitochondrial, EC 6.1.1.2
   ATP + tRNA Trp R + L Tryptophan => AMP + Diphosphate + L Tryptophanyl tRNA Trp  (mitochondria)
   Genes: YALI0B08943g and YALI0C18425g

40. tyrosine transaminase mitochondrial, EC 2.6.1.5
   2 Oxoglutarate + L Tyrosine <=> 3 4 Hydroxyphenyl pyruvate + L Glutamate  (mitochondria)
   Genes: YALI0B02178g

41. tyrosine transaminase peroxisomal, EC 2.6.1.5
   2 Oxoglutarate + L Tyrosine <=> 3 4 Hydroxyphenyl pyruvate + L Glutamate  (peroxisome)
   Genes: YALI0F29337g

42. tyrosyl tRNA synthetase mitochondrial, EC 6.1.1.1
   ATP + tRNA Tyr R + L Tyrosine => AMP + Diphosphate + L Tyrosyl tRNA Tyr  (mitochondria)
   Genes: YALI0E29139g

43. 3 hydroxyanthranilate 3 4 dioxygenase, EC 1.13.11.6
   3 Hydroxyanthranilate + O2 => 2 Amino 3 carboxymuconate semialdehyde + H  (cytosol)
   Genes: YALI0B02852g

44. picolinic acid decarboxylase, EC 4.1.1.45
   2 Amino 3 carboxymuconate semialdehyde + H => 2 Aminomuconate 6 semialdehyde + CO2  (cytosol)

45. aminomuconate semialdehyde dehydrogenase, EC 1.2.1.32
   2 Aminomuconate 6 semialdehyde + H2O + NAD+ => 2 Aminomuconate + 2 H + Nicotinamide adenine dinucleotide reduced  (cytosol)

46. anthranilate phosphoribosyltransferase, EC 2.4.2.18
   Anthranilate + 5 Phospho alpha D ribose 1 diphosphate => Diphosphate + N 5 Phospho D ribosyl anthranilate  (cytosol)
   Genes: YALI0D27170g

47. phosphoribosylanthranilate isomerase irreversible, EC 5.3.1.24
   N 5 Phospho D ribosyl anthranilate => 1 2 Carboxyphenylamino 1 deoxy D ribulose 5 phosphate  (cytosol)
   Genes: YALI0B07667g

48. indole 3 glycerol phosphate synthase, EC 4.1.1.48
   1 2 Carboxyphenylamino 1 deoxy D ribulose 5 phosphate + H => C 3 Indolyl glycerol 3 phosphate + CO2 + H2O  (cytosol)
   Genes: YALI0D11110g

49. tryptophan synthase indoleglycerol phosphate, EC 4.2.1.20
   C 3 Indolyl glycerol 3 phosphate + L Serine => Glyceraldehyde 3 phosphate + H2O + L Tryptophan  (cytosol)
   Genes: YALI0F24893g

50. L Tryptophanoxygen 2 3 oxidoreductase decyclizing, EC 1.13.11.11
   O2 + L Tryptophan => L Formylkynurenine  (cytosol)
   Genes: YALI0F26455g

51. N Formyl L kynurenine amidohydrolase, EC 3.5.1.9
   L Formylkynurenine + H2O => L Kynurenine + Formate + H  (cytosol)

52. kynureninase, EC 3.7.1.3
   L Kynurenine + H2O => L Alanine + Anthranilate + H  (cytosol)
   Genes: YALI0B22902g

53. kynurenine 3 monooxygenase, EC 1.14.13.9
   L Kynurenine + H + Nicotinamide adenine dinucleotide phosphate reduced + O2 => H2O + 3 Hydroxy L kynurenine + NADP+  (cytosol)
   Genes: YALI0D09867g

54. 3 Hydroxy L kynurenine hydrolase, EC 3.7.1.3
   H2O + 3 Hydroxy L kynurenine => 3 Hydroxyanthranilate + L Alanine  (cytosol)
   Genes: YALI0B22902g

55. Tryptophanyl tRNA synthetase, EC 6.1.1.2
   ATP + tRNA Trp R + L Tryptophan => AMP + Diphosphate + L Tryptophanyl tRNA Trp  (cytosol)
   Genes: YALI0B08943g and YALI0C18425g

Subsystem: Tyrosine, Tryptophan, and Phenylalanine Metabolism